Pathway: Ascorbate and aldarate metabolism - Sphingobium sp. RSMS
KEGG pathway sprs00053
Organism: Sphingobium sp. RSMS (Prokaryotes > Bacteria > Alphaproteobacteria > Sphingobium)
Projected from a reference pathway through KEGG orthologs, so not all of it need apply to this organism.
Only part of this genome's gene assignments is listed here.
Class: Metabolism > Carbohydrate metabolism

Reactions:
L-Gulonate <=> L-Gulono-1,4-lactone. L-Gulono-1,4-lactone + H2O <=> L-Gulonate (R02933, EC 3.1.1.17). Catalysed by gluconolactonase: EGM87_04065, EGM87_05055, EGM87_18925, EGM87_20630, EGM87_21110.
L-Galactose => L-Galactono-1,4-lactone. L-Galactose + NAD+ <=> L-Galactono-1,4-lactone + NADH + H+ (R07675, EC 1.1.1.122). Catalysed by D-threo-aldose 1-dehydrogenase: EGM87_14160.
D-Glucuronolactone <=> D-Glucarate. D-Glucuronolactone + NAD+ + 2 H2O <=> D-Glucarate + NADH + H+ (R02957, EC 1.2.1.3). Catalysed by aldehyde dehydrogenase (NAD+): EGM87_05035, EGM87_07215, EGM87_20095.
2,5-Dioxopentanoate <=> 2-Oxoglutarate. 2,5-Dioxopentanoate + NADP+ + H2O <=> 2-Oxoglutarate + NADPH + H+ (R00264, EC 1.2.1.3). Catalysed by aldehyde dehydrogenase (NAD+): EGM87_05035, EGM87_07215, EGM87_20095.
